Zobellia_galactanivorans_SEED_model (sandialabs/RetSynth): Lysine biosynthesis
Organism: Zobellia galactanivorans
9 reactions and 9 genes.
The model file names no subsystems; reactions are grouped by the subsystem or pathway that their identifiers have in BiGG, VMH, KEGG or MetaCyc, so a group may be only a fragment of its pathway.

1. N6-Acetyl-LL-2,6-diaminoheptanedioate amidohydrolase, EC 3.5.1.47
   H2O + N-acetyl-LL-2,6-diaminopimelate <-> LL-2,6-Diaminopimelate + Acetate  (cytosol_0)
   Genes: kb|g.27051.CDS.1914 or kb|g.27051.CDS.4022

2. LL-2,6-Diaminoheptanedioate 2-epimerase, EC 5.1.1.7
   LL-2,6-Diaminopimelate <-> meso-2,6-Diaminopimelate  (cytosol_0)
   Genes: kb|g.27051.CDS.490

3. UDP-N-acetylmuramoyl-L-alanyl-D-glutamate:meso-2,6-, EC 6.3.2.13
   ATP + UDP-N-acetylmuramoyl-L-alanyl-D-glutamate + meso-2,6-Diaminopimelate -> H+ + Phosphate + UDP-N-acetylmuramoyl-L-alanyl-D-gamma-glutamyl-meso-2-6-diaminopimelate + ADP  (cytosol_0)
   Genes: kb|g.27051.CDS.362

4. UDP-N-acetylmuramoyl-L-alanyl-D-glutamyl-meso-2,6-, EC 6.3.2.10
   ATP + UDP-N-acetylmuramoyl-L-alanyl-D-gamma-glutamyl-meso-2-6-diaminopimelate + Ala-Ala -> H+ + Phosphate + ADP + UDP-N-acetylmuramoyl-L-alanyl-D-glutamyl-6-carboxy-L-lysyl-D-alanyl- D-alanine  (cytosol_0)
   Genes: kb|g.27051.CDS.577

5. meso-2,6-Diaminoheptanedioate carboxy-lyase, EC 4.1.1.20
   H+ + meso-2,6-Diaminopimelate <-> CO2 + L-Lysine  (cytosol_0)
   Genes: kb|g.27051.CDS.2816

6. Succinyl-CoA:2,3,4,5-tetrahydropyridine-2,6-dicarboxylate, EC 2.3.1.117
   CoA + N-Succinyl-L-2-amino-6-oxopimelate -> Succinyl-CoA + H2O + tetrahydrodipicolinate  (cytosol_0)
   Genes: kb|g.27051.CDS.2374

7. Acetyl-CoA:L-2,3,4,5-tetrahydrodipicolinate N2-acetyltransferase, EC 2.3.1.89
   H2O + tetrahydrodipicolinate + Acetyl-CoA <-> L-2-Acetamido-6-oxopimelate + CoA  (cytosol_0)
   Genes: kb|g.27051.CDS.1472

8. N6-(L-1,3-Dicarboxypropyl)-L-lysine:NADP+ oxidoreductase, EC 1.5.1.10
   Saccharopine + NADP + H2O <-> 2-Aminoadipate 6-semialdehyde + H+ + L-Glutamate + NADPH  (cytosol_0)
   Genes: kb|g.27051.CDS.1500

9. rxn03012, EC 3.5.99.-
   L-2-Amino-6-oxopimelate -> H+ + H2O + tetrahydrodipicolinate  (cytosol_0)
   Genes: unknown gene